Fatty acid activation in an organism or community that the file does not name
Subsystem of SRR9275321.asm1 (Gibbons-Lab/2021_microbiome_course_data), a genome-scale metabolic model of an organism or community that the file does not name. It holds 7 reactions and 5 genes.
The model file names no subsystems; reactions are grouped by the subsystem or pathway that their identifiers have in BiGG, VMH, KEGG or MetaCyc, so a group may be only a fragment of its pathway.

1. Fatty acid  CoA ligase  hexadecanoate (FACOAL160), EC 6.2.1.3
   ATP + Coenzyme A + Hexadecanoate (n-C16:0) => AMP + Palmitoyl-CoA (n-C16:0CoA) + Diphosphate  (cytosol)
   Genes: k141_22_21 or k141_37_101 or k141_37_106 or k141_37_158

2. Fatty acid  CoA ligase  hexadecenoate (FACOAL161)
   ATP + Coenzyme A + Hexadecenoate (n-C16:1) => AMP + Hexadecenoyl-CoA (n-C16:1CoA) + Diphosphate  (cytosol)
   Genes: k141_22_21 or k141_37_101 or k141_37_106 or k141_37_158

3. Fatty acid  CoA ligase  octadecanoate (FACOAL180), EC 6.2.1.3
   ATP + Coenzyme A + Octadecanoate (n-C18:0) => AMP + Diphosphate + Stearoyl-CoA (n-C18:0CoA)  (cytosol)
   Genes: k141_22_21 or k141_37_101 or k141_37_106 or k141_37_158

4. Fatty acid  CoA ligase  octadecenoate (FACOAL181)
   ATP + Coenzyme A + Octadecenoate (n-C18:1) => AMP + Octadecenoyl-CoA (n-C18:1CoA) + Diphosphate  (cytosol)
   Genes: k141_22_21 or k141_33_266 or k141_37_101 or k141_37_106 or k141_37_158

5. Fatty-acid--CoA ligase (FACOAL1812)
   ATP + Coenzyme A + Vaccenic acid => AMP + Diphosphate + Vaccenyl coenzyme A  (cytosol)
   Genes: k141_22_21 or k141_37_106

6. Linoleic acid:CoA ligase (AMP-forming) (FACOAL1821), EC 6.2.1.3
   ATP + Coenzyme A + Linoleic acid (all cis C18:2) n-6 => AMP + Linoleic coenzyme A + Diphosphate  (cytosol)
   Genes: k141_22_21 or k141_37_101 or k141_37_106 or k141_37_158

7. Fatty-acid--CoA ligase (octanoate) (FACOAL80), EC 6.2.1.3
   ATP + Coenzyme A + Octanoate (n-C8:0) => AMP + Octanoyl-CoA (n-C8:0CoA) + Diphosphate  (cytosol)
   Genes: k141_22_21 or k141_37_101 or k141_37_106 or k141_37_158

Genes: k141_22_21, k141_37_101, k141_37_106, k141_37_158, k141_33_266